Cardiolipin Biosynthesis CL(18:0/18:0/20:4(5Z,8Z,11Z,14Z)/20:5(5Z,8Z,11Z,14Z,17Z)) (SMP0084450, PW085468)

Organism: Caenorhabditis elegans
Category: Metabolite Pathway / Metabolic

Summary:
Cardiolipin (CL) is an important component of the inner mitochondrial membrane where it constitutes about 20% of the total lipid composition. It is essential for the optimal function of numerous enzymes that are involved in mitochondrial energy metabolism (Wikipedia). Cardiolipin biosynthesis occurs mainly in the mitochondria, but there also exists an alternative synthesis route for CDP-diacylglycerol that takes place in the endoplasmic reticulum. This second route may supplement this pathway. All membrane-localized enzymes are coloured dark green in the image. First, dihydroxyacetone phosphate (or glycerone phosphate) from glycolysis is used by the cytosolic enzyme glycerol-3-phosphate dehydrogenase [NAD(+)] to synthesize sn-glycerol 3-phosphate. Second, the mitochondrial outer membrane enzyme glycerol-3-phosphate acyltransferase esterifies an acyl-group to the sn-1 position of sn-glycerol 3-phosphate to form 1-acyl-sn-glycerol 3-phosphate (lysophosphatidic acid or LPA). Third, the enzyme 1-acyl-sn-glycerol-3-phosphate acyltransferase converts LPA into phosphatidic acid (PA or 1,2-diacyl-sn-glycerol 3-phosphate) by esterifying an acyl-group to the sn-2 position of the glycerol backbone. PA is then transferred to the inner mitochondrial membrane to continue cardiolipin synthesis. Fourth, magnesium-dependent phosphatidate cytidylyltransferase catalyzes the conversion of PA into CDP-diacylglycerol. Fifth, CDP-diacylglycerol--glycerol-3-phosphate 3-phosphatidyltransferase synthesizes phosphatidylglycerophosphate (PGP). Sixth, phosphatidylglycerophosphatase and protein-tyrosine phosphatase dephosphorylates PGP to form phosphatidylglycerol (PG). Last, cardiolipin synthase catalyzes the synthesis of cardiolipin by transferring a phosphatidyl group from a second CDP-diacylglycerol to PG.

Reactions:
1. NADH + Dihydroxyacetone phosphate + Hydrogen Ion => NAD + Glycerol 3-phosphate; enzyme: Glycerol-3-phosphate dehydrogenase [NAD(+)], cytoplasmic (gpdh-2)
2. Stearoyl-CoA + Glycerol 3-phosphate => Coenzyme A + LPA(18:0/0:0); enzyme: Probable glycerol-3-phosphate acyltransferase, mitochondrial (acl-6)
3. Stearoyl-CoA + LPA(18:0/0:0) => Coenzyme A + PA(18:0/18:0); enzyme: Putative 1-acyl-sn-glycerol-3-phosphate acyltransferase acl-1 (acl-1)
4. Transport: PA(18:0/18:0) [Mitochondrial Outer Membrane] => PA(18:0/18:0) [Mitochondrial Inner Membrane]
5. Cytidine triphosphate + PA(18:0/18:0) => Pyrophosphate + CDP-DG(18:0/18:0); enzyme: Phosphatidate cytidylyltransferase (cdgs-1); EC 2.7.7.41
6. CDP-DG(18:0/18:0) + Glycerol 3-phosphate => Cytidine monophosphate + PGP(18:0/18:0); enzyme: CDP-diacylglycerol--glycerol-3-phosphate 3-phosphatidyltransferase (pgs-1); EC 2.7.8.5
7. Water + PGP(18:0/18:0) => PG(18:0/18:0) + Phosphate; enzyme: Uncharacterized protein (F13D11.3)
8. PG(18:0/18:0) + CDP-DG(20:4(5Z,8Z,11Z,14Z)/20:5(5Z,8Z,11Z,14Z,17Z)) => Cytidine monophosphate + CL(18:0/18:0/20:4(5Z,8Z,11Z,14Z)/20:5(5Z,8Z,11Z,14Z,17Z)); enzyme: Probable cardiolipin synthase (CMP-forming) (crls-1)

Linked pathways:
Glycolysis via Dihydroxyacetone phosphate

Proteins:
Probable glycerol-3-phosphate dehydrogenase 2 (gpdh-2, P34517); Probable cardiolipin synthase (CMP-forming) (crls-1, O01916); Uncharacterized protein (F13D11.3, Q19388); CDP-diacylglycerol--glycerol-3-phosphate 3-phosphatidyltransferase (pgs-1, Q9BL79); Phosphatidate cytidylyltransferase (cdgs-1, P53439); Putative 1-acyl-sn-glycerol-3-phosphate acyltransferase acl-1 (acl-1, Q93841); Probable glycerol-3-phosphate acyltransferase, mitochondrial (acl-6, Q22949)

Metabolites:
CDP-DG(18:0/18:0); CDP-DG(20:4(5Z,8Z,11Z,14Z)/20:5(5Z,8Z,11Z,14Z,17Z)); CL(18:0/18:0/20:4(5Z,8Z,11Z,14Z)/20:5(5Z,8Z,11Z,14Z,17Z)); Coenzyme A; Cytidine monophosphate; Cytidine triphosphate; Dihydroxyacetone phosphate; Glycerol 3-phosphate; Hydrogen Ion; LPA(18:0/0:0); NAD; NADH; PA(18:0/18:0); PG(18:0/18:0); PGP(18:0/18:0); Phosphate; Pyrophosphate; Stearoyl-CoA; Water

References:
PMID 22409430, PMID 28978773, PMID 26121959, PMID 7906398, PMID 9851916, PMID 24449268